Organism: Saccharomyces cerevisiae
Category: Metabolite Pathway / Metabolic

Description
The biosynthesis of cardiolipin (CL) begins in the endoplasmic reticulum. Glycerone phosphate interacts with an NADPH resulting in the release of NADP and glycerol 3-phosphate. Glycerol 3-phosphate reacts with glycerol-3-phosphate O-acyltransferase resulting in the release of 1-acyl-sn-glycerol 3-phosphate (lysophosphatidic acid or LysoPA). The resulting compound reacts with an acyl-CoA via lysophosphatidate acyltransferase, resulting in the release of a phosphatidic acid (PA or 1,2-diacyl-sn-glycerol 3-phosphate). Phosphatidic acid is transported to the mitochondrial outer membrane. Once in, it gets transported into the mitochondrial inner membrane. The phosphatidic acid reacts with cytidine triphosphate through a phosphatidate cytidyltransferase resulting in the release of a CDP-diacylglycerol (CDP-DG). The resulting compound reacts with a glycerol 3-phosphate through a CDP-diacylglycerol-glycerol-3-phosphate 3-phosphatidyltransferase resulting in the release of cytidine monophosphate and phosphatidylglycerophosphate (PGP). PGP reacts with phosphatidylglycerophosphatase GEP4 resulting in the release of phosphatidylglycerol (PG). PG reacts with a CDP-DG through a cardiolipin synthase resulting in the release of CL and cytidine monophosphate. Cardiolipin remodelling begins with the removal of an acyl chain to form 1-monolysocardiolipin (1-MLCL) via the lipase Cld1p. This is followed by the enzyme Taz1p transferring an acyl chain from a phospholipid (e.g. phosphatidylcholine) to reform cardiolipin.

Steps
1. Hydrogen Ion + Glycerone phosphate + NADPH => NADP + Glycerol 3-phosphate
2. (2E)-Hexadecenoyl-CoA + Glycerol 3-phosphate => Coenzyme A + 1-palmitoylglycerol 3-phosphate; enzyme: Glycerol-3-phosphate O-acyltransferase (GPT2, SCT1)
3. Palmityl-CoA + 1-palmitoylglycerol 3-phosphate => Coenzyme A + PA(10:0/12:0); enzyme: oleoyl-CoA: lysophosphatidate acyltransferase (LOA1, ALE1, TGL4, SLC1, TGL5)
4. Transport: PA(10:0/12:0) [Endoplasmic Reticulum] => PA(10:0/12:0) [Mitochondrial Outer Membrane]; transporter: ERMES COMPLEX (MMM1, MDM12, MDM10, MDM34)
5. Transport: PA(10:0/12:0) [Mitochondrial Outer Membrane] => PA(10:0/12:0) [Inner Membrane]; transporter: Ups1/Mdm35p heterodimer (UPS1, MDM35)
6. PA(10:0/12:0) + Cytidine triphosphate + Hydrogen Ion => CDP-DG(10:0/12:0) + Pyrophosphate; enzyme: Phosphatidate cytidylyltransferase (CDS1, TAM41); EC 2.7.7.41
7. CDP-DG(10:0/12:0) + Glycerol 3-phosphate => Cytidine monophosphate + PGP(16:0/16:0) + Hydrogen Ion; enzyme: CDP-diacylglycerol--glycerol-3-phosphate 3-phosphatidyltransferase (PGS1); EC 2.7.8.5
8. Water + PGP(16:0/16:0) => PG(16:0/16:0) + Phosphate; enzyme: Phosphatidylglycerophosphatase GEP4, mitochondrial (GEP4); EC 3.1.3.27
9. PG(16:0/16:0) + CDP-DG(16:1(9Z)/26:0) => Cytidine monophosphate + Hydrogen Ion + CL(10:0/12:0/16:1(9Z)/26:0); enzyme: Cardiolipin synthase (CMP-forming) (CRD1); EC 2.7.8.41
10. CL(10:0/12:0/16:1(9Z)/26:0) => CL(10:0/12:0/16:1(9Z)/26:0) (the change is not specified)
11. CL(10:0/12:0/16:1(9Z)/26:0) => 1-MLCL(0:0/10:0/12:0/16:1(9Z)); enzyme: lipase Cldp1 (CENPK1137D_3078)
12. 1-MLCL(0:0/10:0/12:0/16:1(9Z)) => 2-MLCL(10:0/12:0/16:1(9Z)/0:0)
13. 2-MLCL(10:0/12:0/16:1(9Z)/0:0) => 2-MLCL(10:0/12:0/16:1(9Z)/0:0) (the change is not specified)
14. 2-MLCL(10:0/12:0/16:1(9Z)/0:0) => CL(10:0/12:0/16:1(9Z)/26:0); enzyme: transacylase Taz1p (CENPK1137D_1833)

Proteins
Glycerol-3-phosphate O-acyltransferase 2 (GPT2, P36148); Glycerol-3-phosphate O-acyltransferase 1 (SCT1, P32784); acyl-CoA:lyso-phospholipid acyltransferase (ALE1, Q08548); Probable 1-acyl-sn-glycerol-3-phosphate acyltransferase (SLC1, P33333); Lipase 4 (TGL4, P36165); Lysophosphatidic acid:oleoyl-CoA acyltransferase 1 (LOA1, Q06508); Lipase 5 (TGL5, Q12043); CDP-diacylglycerol--glycerol-3-phosphate 3-phosphatidyltransferase (PGS1, P25578); Phosphatidate cytidylyltransferase, mitochondrial (TAM41, P53230); Phosphatidylglycerophosphatase GEP4, mitochondrial (GEP4, P38812); Protein UPS1, mitochondrial (UPS1, Q05776); Mitochondrial distribution and morphology protein 34 (MDM34, P53083); Phosphatidate cytidylyltransferase (CDS1, P38221); Mitochondrial distribution and morphology protein 35 (MDM35, O60200); Maintenance of mitochondrial morphology protein 1 (MMM1, P41800); Mitochondrial distribution and morphology protein 10 (MDM10, P18409); Mitochondrial distribution and morphology protein 12 (MDM12, Q92328); Cardiolipin synthase (CMP-forming) (CRD1, Q07560); lipase Cldp1 (CENPK1137D_3078, N1P9W4); transacylase Taz1p (CENPK1137D_1833, N1NWI7)

Metabolites
(2E)-Hexadecenoyl-CoA; 1-MLCL(0:0/10:0/12:0/16:1(9Z)); 1-palmitoylglycerol 3-phosphate; 2-MLCL(10:0/12:0/16:1(9Z)/0:0); CDP-DG(10:0/12:0); CDP-DG(16:1(9Z)/26:0); CL(10:0/12:0/16:1(9Z)/26:0); Coenzyme A; Cytidine monophosphate; Cytidine triphosphate; Glycerol 3-phosphate; Glycerone phosphate; Hydrogen Ion; NADP; NADPH; PA(10:0/12:0); PG(16:0/16:0); PGP(16:0/16:0); Palmityl-CoA; Phosphate; Pyrophosphate; Water

References
PMID 8196651, PMID 7961476, PMID 15210723, PMID 7476212, PMID 8789261, PMID 9169874, PMID 11544256, PMID 8196765, PMID 24374639, PMID 7608137, PMID 1332308, PMID 8972579, PMID 8203164

Pathway: Cardiolipin Biosynthesis CL(10:0/12:0/16:1(9Z)/26:0) (SMP0003042, PW003840)